Cardiolipin Biosynthesis CL(18:0/22:5(7Z,10Z,13Z,16Z,19Z)/22:5(7Z,10Z,13Z,16Z,19Z)/22:6(4Z,7Z,10Z,13Z,16Z,19Z)) (SMP0069832, PW070846)

Organism: Mus musculus
Category: Metabolic

Description:
Cardiolipin (CL) is an important component of the inner mitochondrial membrane where it constitutes about 20% of the total lipid composition. It is essential for the optimal function of numerous enzymes that are involved in mitochondrial energy metabolism (Wikipedia). Cardiolipin biosynthesis occurs mainly in the mitochondria, but there also exists an alternative synthesis route for CDP-diacylglycerol that takes place in the endoplasmic reticulum. This second route may supplement this pathway. All membrane-localized enzymes are coloured dark green in the image. First, dihydroxyacetone phosphate (or glycerone phosphate) from glycolysis is used by the cytosolic enzyme glycerol-3-phosphate dehydrogenase [NAD(+)] to synthesize sn-glycerol 3-phosphate. Second, the mitochondrial outer membrane enzyme glycerol-3-phosphate acyltransferase esterifies an acyl-group to the sn-1 position of sn-glycerol 3-phosphate to form 1-acyl-sn-glycerol 3-phosphate (lysophosphatidic acid or LPA). Third, the enzyme 1-acyl-sn-glycerol-3-phosphate acyltransferase converts LPA into phosphatidic acid (PA or 1,2-diacyl-sn-glycerol 3-phosphate) by esterifying an acyl-group to the sn-2 position of the glycerol backbone. PA is then transferred to the inner mitochondrial membrane to continue cardiolipin synthesis. Fourth, magnesium-dependent phosphatidate cytidylyltransferase catalyzes the conversion of PA into CDP-diacylglycerol. Fifth, CDP-diacylglycerol--glycerol-3-phosphate 3-phosphatidyltransferase synthesizes phosphatidylglycerophosphate (PGP). Sixth, phosphatidylglycerophosphatase and protein-tyrosine phosphatase dephosphorylates PGP to form phosphatidylglycerol (PG). Last, cardiolipin synthase catalyzes the synthesis of cardiolipin by transferring a phosphatidyl group from a second CDP-diacylglycerol to PG. It requires a divalent metal cation cofactor.

Steps:
1. NADH + Dihydroxyacetone phosphate + Hydrogen Ion => NAD + Glycerol 3-phosphate; enzyme: Glycerol-3-phosphate dehydrogenase [NAD(+)], cytoplasmic (Gpd1)
2. Stearoyl-CoA + Glycerol 3-phosphate => Coenzyme A + LPA(18:0/0:0); enzyme: Glycerol-3-phosphate acyltransferase 1, mitochondrial (Gpam)
3. Clupanodonoyl-CoA + LPA(18:0/0:0) => Coenzyme A + PA(18:0/22:5(7Z,10Z,13Z,16Z,19Z)); enzyme: 1-acyl-sn-glycerol-3-phosphate acyltransferase epsilon (Agpat5)
4. Transport: PA(18:0/22:5(7Z,10Z,13Z,16Z,19Z)) [Mitochondrial Outer Membrane] => PA(18:0/22:5(7Z,10Z,13Z,16Z,19Z)) [Mitochondrial Inner Membrane]
5. PA(18:0/22:5(7Z,10Z,13Z,16Z,19Z)) + Cytidine triphosphate => CDP-DG(18:0/22:5(7Z,10Z,13Z,16Z,19Z)) + Pyrophosphate; enzyme: Phosphatidate cytidylyltransferase 2 (Cds2); EC 2.7.7.41
6. CDP-DG(18:0/22:5(7Z,10Z,13Z,16Z,19Z)) + Glycerol 3-phosphate => Cytidine monophosphate + PGP(18:0/22:5(7Z,10Z,13Z,16Z,19Z)); enzyme: CDP-diacylglycerol--glycerol-3-phosphate 3-phosphatidyltransferase, mitochondrial (Pgs1); EC 2.7.8.5
7. Water + PGP(18:0/22:5(7Z,10Z,13Z,16Z,19Z)) => PG(18:0/22:5(7Z,10Z,13Z,16Z,19Z)) + Phosphate; enzyme: Phosphatidylglycerophosphatase and protein-tyrosine phosphatase 1 (Ptpmt1)
8. PG(18:0/22:5(7Z,10Z,13Z,16Z,19Z)) + CDP-DG(22:5(7Z,10Z,13Z,16Z,19Z)/22:6(4Z,7Z,10Z,13Z,16Z,19Z)) => Cytidine monophosphate + CL(18:0/22:5(7Z,10Z,13Z,16Z,19Z)/22:5(7Z,10Z,13Z,16Z,19Z)/22:6(4Z,7Z,10Z,13Z,16Z,19Z)); enzyme: Cardiolipin synthase (CMP-forming) (Crls1)

Linked pathways:
Glycolysis via Dihydroxyacetone phosphate

Proteins:
Glycerol-3-phosphate acyltransferase 1, mitochondrial (Gpam, Q61586); Phosphatidylglycerophosphatase and protein-tyrosine phosphatase 1 (Ptpmt1, Q66GT5); CDP-diacylglycerol--glycerol-3-phosphate 3-phosphatidyltransferase, mitochondrial (Pgs1, Q8BHF7); Phosphatidate cytidylyltransferase 2 (Cds2, Q99L43); 1-acyl-sn-glycerol-3-phosphate acyltransferase epsilon (Agpat5, Q9D1E8); Cardiolipin synthase (CMP-forming) (Crls1, Q80ZM8); Glycerol-3-phosphate dehydrogenase [NAD(+)], cytoplasmic (Gpd1, P13707)

Metabolites:
CDP-DG(18:0/22:5(7Z,10Z,13Z,16Z,19Z)); CDP-DG(22:5(7Z,10Z,13Z,16Z,19Z)/22:6(4Z,7Z,10Z,13Z,16Z,19Z)); CL(18:0/22:5(7Z,10Z,13Z,16Z,19Z)/22:5(7Z,10Z,13Z,16Z,19Z)/22:6(4Z,7Z,10Z,13Z,16Z,19Z)); Clupanodonoyl-CoA; Coenzyme A; Cytidine monophosphate; Cytidine triphosphate; Dihydroxyacetone phosphate; Glycerol 3-phosphate; Hydrogen Ion; LPA(18:0/0:0); NAD; NADH; PA(18:0/22:5(7Z,10Z,13Z,16Z,19Z)); PG(18:0/22:5(7Z,10Z,13Z,16Z,19Z)); PGP(18:0/22:5(7Z,10Z,13Z,16Z,19Z)); Phosphate; Pyrophosphate; Stearoyl-CoA; Water